KBase model GCF_001586165.1: Glycolysis / Gluconeogenesis
Organism: Obesumbacterium proteus
24 reactions and 34 genes.
The model file names no subsystems; reactions are grouped by the subsystem or pathway that their identifiers have in BiGG, VMH, KEGG or MetaCyc, so a group may be only a fragment of its pathway.

1. ATP:oxaloacetate carboxy-lyase (transphosphorylating;phosphoenolpyruvate-forming) (rxn00247_c0), EC 4.1.1.49
   ATP + Oxaloacetate → ADP + CO2 + Phosphoenolpyruvate  (cytosol)
   Genes: DSM2777_RS04805
   KEGG R00341

2. ATP:pyruvate 2-O-phosphotransferase (rxn00148_c0), EC 2.7.1.40
   ATP + Pyruvate ⇌ ADP + Phosphoenolpyruvate + H+  (cytosol)
   Genes: DSM2777_RS09855 and DSM2777_RS17100
   KEGG R00200

3. 2-phospho-D-glycerate hydro-lyase (phosphoenolpyruvate-forming) (rxn00459_c0), EC 4.2.1.11
   2-Phospho-D-glycerate ⇌ H2O + Phosphoenolpyruvate  (cytosol)
   Genes: DSM2777_RS20415
   KEGG R00658

4. Salicin 6-phosphate glucohydrolase (rxn03482_c0), EC 3.2.1.86
   H2O + Salicin-6P → beta-D-Glucose 6-phosphate + Saligenin  (cytosol)
   Genes: DSM2777_RS17990 and DSM2777_RS05570 and DSM2777_RS04950
   KEGG R05134

5. beta-D-Glucose 6-phosphate ketol-isomerase (rxn02380_c0), EC 5.3.1.9
   beta-D-Glucose 6-phosphate ⇌ D-fructose-6-phosphate  (cytosol)
   Genes: DSM2777_RS01530
   KEGG R03321

6. ATP:beta-D-glucose 6-phosphotransferase (rxn01169_c0), EC 2.7.1.1, 2.7.1.2
   ATP + beta-D-Glucose ⇌ ADP + H+ + beta-D-Glucose 6-phosphate  (cytosol)
   Genes: DSM2777_RS12655
   KEGG R01600

7. alpha-D-Glucose 6-phosphate ketol-isomerase (rxn01977_c0), EC 5.1.3.15, 5.3.1.9
   D-glucose-6-phosphate ⇌ beta-D-Glucose 6-phosphate  (cytosol)
   Genes: DSM2777_RS01530
   KEGG R02739

8. D-Glyceraldehyde-3-phosphate:NAD+ oxidoreductase(phosphorylating) (rxn00781_c0), EC 1.2.1.12, 1.2.1.59
   NAD + Phosphate + Glyceraldehyde3-phosphate ⇌ NADH + H+ + 1,3-Bisphospho-D-glycerate  (cytosol)
   Genes: DSM2777_RS10080
   KEGG R01061

9. ATP:3-phospho-D-glycerate 1-phosphotransferase (rxn01100_c0), EC 2.7.2.3
   ATP + 3-Phosphoglycerate ⇌ ADP + 1,3-Bisphospho-D-glycerate  (cytosol)
   Genes: DSM2777_RS21870
   KEGG R01512

10. 3-Phospho-D-glyceroyl phosphate phosphohydrolase (rxn01103_c0), EC 3.6.1.7
   H2O + 1,3-Bisphospho-D-glycerate → Phosphate + H+ + 3-Phosphoglycerate  (cytosol)
   Genes: DSM2777_RS13820
   KEGG R01515

11. 2-Phospho-D-glycerate 2,3-phosphomutase (rxn01106_c0), EC 5.4.2.1, 5.4.2.11, 5.4.2.12
   2-Phospho-D-glycerate ⇌ 3-Phosphoglycerate  (cytosol)
   Genes: (DSM2777_RS12275 and DSM2777_RS06705) or DSM2777_RS03255
   KEGG R01518

12. (S)-Lactate:NAD+ oxidoreductase (rxn00499_c0), EC 1.1.1.27
   NAD + L-Lactate ⇌ NADH + Pyruvate + H+  (cytosol)
   Genes: DSM2777_RS11375
   KEGG R00703

13. pyruvate:thiamin diphosphate acetaldehydetransferase (decarboxylating) (rxn00011_c0), EC 1.2.4.1, 2.2.1.6, 4.1.1.1
   Pyruvate + TPP + H+ → CO2 + 2-Hydroxyethyl-ThPP  (cytosol)
   Genes: DSM2777_RS12635 or (DSM2777_RS07160 and DSM2777_RS07155 and DSM2777_RS02395 and DSM2777_RS02400) or DSM2777_RS21765 or DSM2777_RS07355
   KEGG R00014

14. 2-(alpha-Hydroxyethyl)thiamine diphosphate:lipoamide (rxn02342_c0), EC 1.2.4.1
   Lipoamide + 2-Hydroxyethyl-ThPP ⇌ TPP + S-Acetyldihydrolipoamide  (cytosol)
   Genes: DSM2777_RS07355
   KEGG R03270

15. rxn00544 (rxn00544_c0), EC 4.1.1.1
   TPP + Acetaldehyde ⇌ 2-Hydroxyethyl-ThPP  (cytosol)
   Genes: DSM2777_RS12635
   KEGG R00755

16. acetyl-CoA:enzyme N6-(dihydrolipoyl)lysine S-acetyltransferase (rxn01871_c0), EC 2.3.1.12
   Acetyl-CoA + Dihydrolipoamide ⇌ CoA + S-Acetyldihydrolipoamide  (cytosol)
   Genes: DSM2777_RS07360
   KEGG R02569

17. D-glyceraldehyde-3-phosphate aldose-ketose-isomerase (rxn00747_c0), EC 5.3.1.1
   Glyceraldehyde3-phosphate ⇌ Glycerone-phosphate  (cytosol)
   Genes: DSM2777_RS03320
   KEGG R01015

18. glycogen synthase (ADPGlc) (rxn08615_c0), EC 2.4.1.21
   ADPglucose + glycogen(n-1) ⇌ ADP + Glycogen  (cytosol)
   Genes: DSM2777_RS04675

19. Arbutin 6-phosphate glucohydrolase (rxn03481_c0), EC 3.2.1.86
   H2O + Arbutin-6P → Quinol + beta-D-Glucose 6-phosphate  (cytosol)
   Genes: DSM2777_RS17990 and DSM2777_RS05570 and DSM2777_RS04950
   KEGG R05133

20. Ethanol:NAD+ oxidoreductase (rxn00543_c0), EC 1.1.1.1, 1.1.1.71
   NAD + Ethanol ⇌ NADH + H+ + Acetaldehyde  (cytosol)
   Genes: DSM2777_RS08190 and DSM2777_RS07930 and DSM2777_RS17350
   KEGG R00754

21. Acetaldehyde:NAD+ oxidoreductase (rxn00506_c0), EC 1.2.1.3, 1.2.1.5
   H2O + NAD + Acetaldehyde → NADH + Acetate + 2 H+  (cytosol)
   Genes: DSM2777_RS00145 and DSM2777_RS05770
   KEGG R00710

22. Acetate:CoA ligase (AMP-forming) (rxn00175_c0), EC 6.2.1.1
   ATP + CoA + Acetate ⇌ PPi + AMP + Acetyl-CoA + H+  (cytosol)
   Genes: DSM2777_RS01620
   KEGG R00235

23. alpha-D-Glucose 1-phosphate 1,6-phosphomutase (rxn00704_c0), EC 5.4.2.2, 5.4.2.5
   Glucose-1-phosphate ⇌ D-glucose-6-phosphate  (cytosol)
   Genes: DSM2777_RS11845
   KEGG R08639

24. D-glucose 1-epimerase (rxn01171_c0), EC 5.1.3.3
   D-Glucose ⇌ beta-D-Glucose  (cytosol)
   Genes: DSM2777_RS18905
   KEGG R01602

Genes: DSM2777_RS04805, DSM2777_RS07355, DSM2777_RS12635, DSM2777_RS09855, DSM2777_RS17100, DSM2777_RS17990, DSM2777_RS05570, DSM2777_RS04950, DSM2777_RS10080, DSM2777_RS00145, DSM2777_RS05770, DSM2777_RS01530, DSM2777_RS11375, DSM2777_RS03320, DSM2777_RS04675, DSM2777_RS07360, DSM2777_RS12655, DSM2777_RS21870, DSM2777_RS12275, DSM2777_RS06705, DSM2777_RS03255, DSM2777_RS13820, DSM2777_RS08190, DSM2777_RS07930, DSM2777_RS17350, DSM2777_RS07160, DSM2777_RS07155, DSM2777_RS02395, DSM2777_RS02400, DSM2777_RS21765, DSM2777_RS20415, DSM2777_RS01620, DSM2777_RS11845, DSM2777_RS18905